One subsystem of AGORA2 Bacillus atrophaeus 1942, a genome-scale metabolic model of Bacillus atrophaeus 1942, version 2.01: 28 reactions and 40 genes.

1. Deoxyribokinase, EC 2.7.1.15
   ATP + 2-deoxy-D-ribose => 2-deoxy-D-ribose 5-phosphate(2-) + ADP + proton  (cytosol)
   Genes: BATR1942_RS15205 or WP_003326663.1

2. 2-Deoxy-D-ribose-5-phosphate acetaldehyde-lyase, EC 4.1.2.4
   2-deoxy-D-ribose 5-phosphate(2-) <=> Acetaldehyde + Glyceraldehyde 3-phosphate  (cytosol)
   Genes: BATR1942_RS16990 or WP_003328079.1

3. 2-dehydro-3-deoxy-D-gluconate-6-phosphate, EC 4.1.2.14
   2-Dehydro-3-deoxy-D-gluconate 6-phosphate <=> Glyceraldehyde 3-phosphate + Pyruvate  (cytosol)
   Genes: 720555.4.1804_1.peg

4. Transaldolase, EC 2.2.1.2
   Glyceraldehyde 3-phosphate + Sedoheptulose 7-phosphate <=> D-Erythrose 4-phosphate + D-Fructose 6-phosphate  (cytosol)
   Genes: 720555.4.3357_41.peg

5. Sedoheptulose 1,7-bisphosphate D-glyceraldehyde-3-phosphate-lyase, EC 4.1.2.13
   Sedoheptulose 1,7-bisphosphate <=> Dihydroxyacetone phosphate + D-Erythrose 4-phosphate  (cytosol)
   Genes: BATR1942_RS17080 or BATR1942_RS15835

6. Transketolase, EC 2.2.1.1
   D-Erythrose 4-phosphate + D-xylulose 5-phosphate(2-) <=> D-Fructose 6-phosphate + Glyceraldehyde 3-phosphate  (cytosol)
   Genes: 720555.4.1427_42.peg

7. D-xylulose-5-phosphate:thiamin diphosphate glycolaldehydetransferase
   proton + Thiamine diphosphate + D-xylulose 5-phosphate(2-) <=> alpha,beta-Dihydroxyethyl-ThDP + Glyceraldehyde 3-phosphate  (cytosol)
   Genes: dxs

8. Transketolase, EC 2.2.1.1
   alpha-D-Ribose 5-phosphate + D-xylulose 5-phosphate(2-) <=> Glyceraldehyde 3-phosphate + Sedoheptulose 7-phosphate  (cytosol)
   Genes: 720555.4.1427_42.peg

9. ATPSedoheptulose 7-phosphate 1-phosphotransferase, EC 2.7.1.11
   ATP + Sedoheptulose 7-phosphate => ADP + proton + Sedoheptulose 1,7-bisphosphate  (cytosol)
   Genes: BATR1942_RS11775 or (BATR1942_RS17925 or WP_003328098.1 or BATR1942_RS17920 or BATR1942_RS09170)

10. 2-Deoxy-D-Ribose 1-Phosphate 1, 5-Phosphomutase Ec:5.4.2.7
   2-Deoxy-D-ribose 1-phosphate <=> 2-deoxy-D-ribose 5-phosphate(2-)  (cytosol)
   Genes: (WP_003325569.1 or BATR1942_RS09490) or (WP_003325749.1 or BATR1942_RS08085)

11. beta-D-Glucose-6-phosphateNADP+ 1-oxoreductase, EC 1.1.1.49
   beta-D-glucose 6-phosphate + Nicotinamide adenine dinucleotide phosphate <=> 6-phospho-D-glucono-1,5-lactone + proton + Nicotinamide adenine dinucleotide phosphate - reduced  (cytosol)
   Genes: 720555.4.2055_46.peg

12. 6-Phosphogluconolactonase, EC 3.1.1.31
   6-phospho-D-glucono-1,5-lactone + Water => 6-Phospho-D-gluconate + proton  (cytosol)
   Genes: 720555.4.858_32.peg

13. Phosphogluconate Dehydrogenase, EC 1.1.1.351, 1.1.1.44
   6-Phospho-D-gluconate + Nicotinamide adenine dinucleotide phosphate => Carbon dioxide + Nicotinamide adenine dinucleotide phosphate - reduced + D-ribulose 5-phosphate(2-)  (cytosol)
   Genes: 720555.4.2056_18.peg or 720555.4.3684_18.peg

14. Ribulose 5-Phosphate 3-Epimerase, EC 5.1.3.1
   D-ribulose 5-phosphate(2-) <=> D-xylulose 5-phosphate(2-)  (cytosol)
   Genes: WP_003328990.1 or BATR1942_RS05490 or BATR1942_RS15290

15. Ribose-5-Phosphate Isomerase, EC 5.3.1.6
   alpha-D-Ribose 5-phosphate <=> D-ribulose 5-phosphate(2-)  (cytosol)
   Genes: 720555.4.3338_40.peg

16. glucose 6-phosphate dehydrogenase
   D-Glucose 6-phosphate + Nicotinamide adenine dinucleotide phosphate => 6-phospho-D-glucono-1,5-lactone + proton + Nicotinamide adenine dinucleotide phosphate - reduced  (cytosol)
   Genes: 720555.4.2055_46.peg

17. beta-D-Glucose:NAD+ 1-oxoreductase, EC 1.1.1.47
   beta D-glucose + Nicotinamide adenine dinucleotide <=> Gluconolactone + proton + Nicotinamide adenine dinucleotide - reduced  (cytosol)
   Genes: 720555.4.4106_16.peg or 720555.4.4238_16.peg or 720555.4.981_16.peg

18. D-Glucono-1,5-lactone lactonohydrolase, EC 3.1.1.17
   Gluconolactone + Water <=> D-gluconate + proton  (cytosol)
   Genes: BATR1942_RS13900

19. Gluconate dehydratase, EC 4.2.1.39
   D-gluconate => 2-Dehydro-3-deoxy-D-gluconate + Water  (cytosol)
   Genes: WP_003327966.1

20. gluconokinase, EC 2.7.1.12
   ATP + D-gluconate => 6-Phospho-D-gluconate + ADP + proton  (cytosol)
   Genes: BATR1942_RS17240 or BATR1942_RS17240

21. beta-D-Glucose:NADP+ 1-oxoreductase, EC 1.1.1.47
   beta D-glucose + Nicotinamide adenine dinucleotide phosphate <=> Gluconolactone + proton + Nicotinamide adenine dinucleotide phosphate - reduced  (cytosol)
   Genes: 720555.4.4106_16.peg or 720555.4.4238_16.peg or 720555.4.981_16.peg

22. ATP:Sedoheptulose 1-Phosphotransferase, EC 2.7.1.3
   Sedoheptulose + ATP <=> Sedoheptulose 1-phosphate + ADP + proton  (cytosol)
   Genes: BATR1942_RS09630

23. Phosphopentomutase, EC 5.4.2.-, 5.4.2.2, 5.4.2.7
   alpha-D-Ribose 1-phosphate <=> alpha-D-Ribose 5-phosphate  (cytosol)
   Genes: (WP_003325569.1 or BATR1942_RS09490) or (WP_003325749.1 or BATR1942_RS08085)

24. Phosphoribosylpyrophosphate Synthetase, EC 2.7.6.1
   ATP + alpha-D-Ribose 5-phosphate <=> AMP + proton + 5-Phospho-alpha-D-ribose 1-diphosphate  (cytosol)
   Genes: BATR1942_RS18130 or WP_003328581.1

25. Ribokinase, EC 2.7.1.15
   ATP + D-ribose => ADP + proton + alpha-D-Ribose 5-phosphate  (cytosol)
   Genes: WP_003326663.1 or BATR1942_RS15205

26. D-Ribulokinase, EC 2.7.1.47
   ATP + D-ribulose => ADP + proton + D-ribulose 5-phosphate(2-)  (cytosol)
   Genes: (WP_013390617.1 or BATR1942_RS11555) or (WP_013390689.1 or BATR1942_RS16360)

27. L-ribulokinase (L-ribulose), EC 2.7.1.16
   ATP + L-Ribulose => ADP + proton + L-Ribulose 5-phosphate  (cytosol)
   Genes: WP_013390617.1 or BATR1942_RS11555

28. Xylulokinase, EC 2.7.1.17
   ATP + D-xylulose => ADP + proton + D-xylulose 5-phosphate(2-)  (cytosol)

Genes: BATR1942_RS15205, WP_003326663.1, BATR1942_RS16990, WP_003328079.1, 720555.4.1804_1.peg, BATR1942_RS17080, BATR1942_RS15835, BATR1942_RS13900, 720555.4.2055_46.peg, WP_003327966.1, 720555.4.2056_18.peg, 720555.4.3684_18.peg, BATR1942_RS17240, 720555.4.4106_16.peg, 720555.4.4238_16.peg, 720555.4.981_16.peg, BATR1942_RS09630, BATR1942_RS11775, BATR1942_RS17925, WP_003328098.1, BATR1942_RS17920, BATR1942_RS09170, 720555.4.858_32.peg, WP_003325569.1, BATR1942_RS09490, WP_003325749.1, BATR1942_RS08085, BATR1942_RS18130, WP_003328581.1, WP_013390617.1, BATR1942_RS11555, WP_013390689.1, BATR1942_RS16360, WP_003328990.1, BATR1942_RS05490, BATR1942_RS15290, 720555.4.3338_40.peg, 720555.4.3357_41.peg, dxs, 720555.4.1427_42.peg

Subsystem: Pentose phosphate pathway